One subsystem of ibsu1147_bigg (kagekageyamayama/B.subtillis-EPS-GEM), a genome-scale metabolic model of Bacillus subtilis subsp. subtilis str. 168: 11 reactions and 13 genes.
The model file names no subsystems; reactions are grouped by the subsystem or pathway that their identifiers have in BiGG, VMH, KEGG or MetaCyc, so a group may be only a fragment of its pathway.

1. Homoserine kinase (EC 2.7.1.39)
   ATP + L-Homoserine → ADP + O-Phospho-L-homoserine  (cytosol)
   Genes: thrB

2. Homoserine dehydrogenase (EC 1.1.1.3)
   L-Homoserine + NADP+ ⇌ L-Aspartate 4-semialdehyde + H+ + NADPH  (cytosol)
   Genes: hom

3. Dihydrodipicolinate synthase (EC 4.2.1.52)
   L-Aspartate 4-semialdehyde + Pyruvate → L-2,3-Dihydrodipicolinate + 2 H2O + H+  (cytosol)
   Genes: dapA

4. Dihydrodipicolinate reductase (EC 1.3.1.26)
   NADP+ + 2,3,4,5-Tetrahydrodipicolinate ⇌ L-2,3-Dihydrodipicolinate + H+ + NADPH  (cytosol)
   Genes: dapB

5. Aspartate-semialdehyde dehydrogenase (EC 1.2.1.11)
   4-Phospho-L-aspartate + NADPH → L-Aspartate 4-semialdehyde + NADP+ + Orthophosphate  (cytosol)
   Genes: asd

6. succinyl-diaminopimelate desuccinylase;N-acetyl-L,L-diaminopimelate deacetylase homolog (EC 3.5.1.18)(BSU29290);N-acetyl-L,L-diaminopimelate deacetylase homolog (EC 3.5.1.18)(BSU39470)
   H2O + N-Succinyl-LL-2,6-diaminoheptanedioate ⇌ LL-2,6-Diaminoheptanedioate + Succinate  (cytosol)
   Genes: ytjP or sndA or sndB

7. Diaminopimelate epimerase (EC 5.1.1.7)
   LL-2,6-Diaminoheptanedioate ⇌ meso-2,6-Diaminoheptanedioate  (cytosol)
   Genes: dapF

8. Diaminopimelate decarboxylase (EC 4.1.1.20)
   meso-2,6-Diaminoheptanedioate + H+ → CO2 + L-Lysine  (cytosol)
   Genes: lysA

9. Lysine 2,3-aminomutase (EC 5.4.3.2)
   L-Lysine ⇌ (3S)-3,6-Diaminohexanoate  (cytosol)
   Genes: kamA

10. Arginine decarboxylase (EC 4.1.1.19)|Lysine decarboxylase (EC 4.1.1.18);Lysine decarboxylase family(BSU34640)
   H+ + L-Lysine → Cadaverine + CO2  (cytosol)
   Genes: yaaO or yvdD

11. Phospho-L-threonine phosphatase (periplasmic), EC 3.1.3
   H2O + L-Threonine O-3-phosphate → H+ + Orthophosphate + L-Threonine  (cytosol)

Subsystem: Threonine and Lysine Metabolism